Pathway: Biosynthesis of secondary metabolites - Pseudomonas simiae PCL1751 (part 2 of 3)
KEGG pathway pfw01110
Organism: Pseudomonas simiae PCL1751 (Prokaryotes > Bacteria > other Gammaproteobacteria > Pseudomonas)
Derived from the reference map by orthology, which does not show that the pathway is active here.

[Lysine biosynthesis, DAP aminotransferase pathway, aspartate => lysine (module M00527, partly present)]
3. L-Aspartate 4-semialdehyde <=> (2S,4S)-4-Hydroxy-2,3,4,5-tetrahydrodipicolinate. L-Aspartate 4-semialdehyde + Pyruvate <=> (2S,4S)-4-Hydroxy-2,3,4,5-tetrahydrodipicolinate + H2O (R10147, EC 4.3.3.7). Catalysed by 4-hydroxy-tetrahydrodipicolinate synthase: PF1751_v1c13500, dapA (PF1751_v1c14050), PF1751_v1c28510.
4. (2S,4S)-4-Hydroxy-2,3,4,5-tetrahydrodipicolinate <=> 2,3,4,5-Tetrahydrodipicolinate. 2,3,4,5-Tetrahydrodipicolinate + NAD+ + H2O <=> (2S,4S)-4-Hydroxy-2,3,4,5-tetrahydrodipicolinate + NADH + H+ (R04198, EC 1.17.1.8). Catalysed by 4-hydroxy-tetrahydrodipicolinate reductase: dapB (PF1751_v1c47170). Alternatively: 2,3,4,5-Tetrahydrodipicolinate + NADP+ + H2O <=> (2S,4S)-4-Hydroxy-2,3,4,5-tetrahydrodipicolinate + NADPH + H+ (R04199, EC 1.17.1.8). Catalysed by 4-hydroxy-tetrahydrodipicolinate reductase: dapB.
5. 2,3,4,5-Tetrahydrodipicolinate <=> LL-2,6-Diaminoheptanedioate. Reaction R07613. No gene is listed for this step.
6. LL-2,6-Diaminoheptanedioate <=> meso-2,6-Diaminoheptanedioate (R02735, EC 5.1.1.7). Catalysed by diaminopimelate epimerase: PF1751_v1c19270, dapF (PF1751_v1c29940), dapF (PF1751_v1c53530).
7. meso-2,6-Diaminoheptanedioate <=> L-Lysine. meso-2,6-Diaminoheptanedioate <=> L-Lysine + CO2 (R00451, EC 4.1.1.20). Catalysed by diaminopimelate decarboxylase: lysA (PF1751_v1c53520).

[Glyoxylate cycle (module M00012, partly present)]
1. Acetyl-CoA + Oxaloacetate <=> Citrate. Citrate + CoA <=> Acetyl-CoA + H2O + Oxaloacetate (R00351, EC 2.3.3.1, 2.3.3.5). Catalysed by citrate synthase: gltA (PF1751_v1c17610); 2-methylcitrate synthase: prpC (PF1751_v1c41390).
2. Citrate <=> cis-Aconitate. Citrate <=> cis-Aconitate + H2O (R01325, EC 4.2.1.3). Catalysed by aconitate hydratase 2 / 2-methylisocitrate dehydratase: acnB (PF1751_v1c29180); aconitate hydratase A / 2-methylisocitrate dehydratase: acnA (PF1751_v1c15280).
3. cis-Aconitate <=> Isocitrate. Isocitrate <=> cis-Aconitate + H2O (R01900, EC 4.2.1.3). Catalysed by aconitate hydratase 2 / 2-methylisocitrate dehydratase: acnB; aconitate hydratase A / 2-methylisocitrate dehydratase: acnA.
4. Isocitrate <=> Glyoxylate. Isocitrate <=> Succinate + Glyoxylate (R00479, EC 4.1.3.1). Catalysed by isocitrate/methylisocitrate lyase: aceA (PF1751_v1c32350).
5. Acetyl-CoA + Glyoxylate <=> (S)-Malate. (S)-Malate + CoA <=> Acetyl-CoA + H2O + Glyoxylate (R00472, EC 2.3.3.9). Catalysed by malate synthase: glcB (PF1751_v1c50490).
6. (S)-Malate <=> Oxaloacetate. Reaction R00342. No gene is listed for this step.

[Trehalose biosynthesis, D-glucose-1P => trehalose (module M00565, partly present)]
1. D-Glucose 1-phosphate <=> ADP-glucose. Reaction R00948. No gene is listed for this step.
2. ADP-glucose <=> Amylose. ADP-glucose + Amylose <=> ADP + Amylose (R02421, EC 2.4.1.21). Catalysed by starch synthase: glgA (PF1751_v1c28210).
3. Amylose <=> Starch (R02110, EC 2.4.1.18). Catalysed by 1,4-alpha-glucan branching enzyme: glgB (PF1751_v1c24270).
4. Starch <=> Maltodextrin. Starch + n H2O <=> (n+1) Maltodextrin (R11261, EC 3.2.1.68). Catalysed by isoamylase: glgX (PF1751_v1c28260).
5. Maltodextrin <=> 1-alpha-D-[(1->4)-alpha-D-Glucosyl](n-1)-alpha-D-glucopyranoside (R01824, EC 5.4.99.15). Catalysed by (1->4)-alpha-D-glucan 1-alpha-D-glucosylmutase: treY (PF1751_v1c28240).
6. 1-alpha-D-[(1->4)-alpha-D-Glucosyl](n-1)-alpha-D-glucopyranoside <=> alpha,alpha-Trehalose. 1-alpha-D-[(1->4)-alpha-D-Glucosyl](n-1)-alpha-D-glucopyranoside + H2O <=> alpha,alpha-Trehalose + Maltodextrin (R11256, EC 3.2.1.141). Catalysed by maltooligosyltrehalose trehalohydrolase: treZ (PF1751_v1c28220).

[Ornithine-ammonia cycle (module M00978, partly present)]
1. Ammonia <=> L-Glutamine. ATP + L-Glutamate + Ammonia <=> ADP + Orthophosphate + L-Glutamine (R00253, EC 6.3.1.2). Catalysed by glutamine synthetase: glnA (PF1751_v1c03210), glnA (PF1751_v1c14980), glnA (PF1751_v1c19880), PF1751_v1c22200, PF1751_v1c52640, PF1751_v1c52650.
2. L-Glutamine <=> Carbamoyl phosphate. 2 ATP + L-Glutamine + HCO3- + H2O <=> 2 ADP + Orthophosphate + L-Glutamate + Carbamoyl phosphate (R00575, EC 6.3.5.5). Catalysed by carbamoyl-phosphate synthase large subunit: carB (PF1751_v1c47150); carbamoyl-phosphate synthase small subunit: carA (PF1751_v1c47160).
3. Carbamoyl phosphate <=> L-Citrulline. Carbamoyl phosphate + L-Ornithine <=> Orthophosphate + L-Citrulline (R01398, EC 2.1.3.3). Catalysed by ornithine carbamoyltransferase: argF (PF1751_v1c10980), argF (PF1751_v1c43860).
4. L-Citrulline <=> N-(L-Arginino)succinate. ATP + L-Citrulline + L-Aspartate <=> AMP + Diphosphate + N-(L-Arginino)succinate (R01954, EC 6.3.4.5). Catalysed by argininosuccinate synthase: argG (PF1751_v1c11070).
5. N-(L-Arginino)succinate <=> L-Arginine. N-(L-Arginino)succinate <=> Fumarate + L-Arginine (R01086, EC 4.3.2.1). Catalysed by argininosuccinate lyase: PF1751_v1c42750, argH (PF1751_v1c53440).
6. L-Arginine <=> CO2 + Ammonia. Reaction R13308. No gene is listed for this step.

[Pantothenate biosynthesis, valine/L-aspartate => pantothenate (module M00119, partly present)]
1. L-Valine <=> 3-Methyl-2-oxobutanoic acid. Reaction R01214 (ilvE), as in step 5 of module M00019.
2. 3-Methyl-2-oxobutanoic acid <=> 2-Dehydropantoate. 5,10-Methylenetetrahydrofolate + 3-Methyl-2-oxobutanoic acid + H2O <=> Tetrahydrofolate + 2-Dehydropantoate (R01226, EC 2.1.2.11). Catalysed by 3-methyl-2-oxobutanoate hydroxymethyltransferase: panB (PF1751_v1c37710), panB (PF1751_v1c46920).
3. 2-Dehydropantoate <=> (R)-Pantoate. (R)-Pantoate + NADP+ <=> 2-Dehydropantoate + NADPH + H+ (R02472, EC 1.1.1.169). Catalysed by 2-dehydropantoate 2-reductase: PF1751_v1c16760, panE (PF1751_v1c44210).
4. New starting compound: L-Aspartate <=> beta-Alanine. Reaction R00489. No gene is listed for this step.
5. (R)-Pantoate + beta-Alanine <=> Pantothenate. ATP + (R)-Pantoate + beta-Alanine <=> AMP + Diphosphate + Pantothenate (R02473, EC 6.3.2.1). Catalysed by pantoate--beta-alanine ligase: panC (PF1751_v1c46930).

[Further reactions]
  OPC8-CoA <=> trans-2-Enoyl-OPC8-CoA. OPC8-CoA + FAD <=> trans-2-Enoyl-OPC8-CoA + FADH2 (R07888, EC 1.3.3.6). Catalysed by acyl-CoA oxidase: PF1751_v1c50560.
  3-Oxo-OPC8-CoA <=> OPC6-CoA. OPC6-CoA + Acetyl-CoA <=> CoA + 3-Oxo-OPC8-CoA (R07891, EC 2.3.1.16). Catalysed by acetyl-CoA acyltransferase: fadA (PF1751_v1c15400), PF1751_v1c38140.
  OPC6-CoA <=> trans-2-Enoyl-OPC6-CoA. OPC6-CoA + FAD <=> trans-2-Enoyl-OPC6-CoA + FADH2 (R07892, EC 1.3.3.6). Catalysed by acyl-CoA oxidase: PF1751_v1c50560.
  3-Oxo-OPC6-CoA <=> OPC4-CoA. OPC4-CoA + Acetyl-CoA <=> CoA + 3-Oxo-OPC6-CoA (R07895, EC 2.3.1.16). Catalysed by acetyl-CoA acyltransferase: fadA, PF1751_v1c38140.
  OPC4-CoA <=> trans-2-Enoyl-OPC4-CoA. OPC4-CoA + FAD <=> trans-2-Enoyl-OPC4-CoA + FADH2 (R07896, EC 1.3.3.6). Catalysed by acyl-CoA oxidase: PF1751_v1c50560.
  3-Oxo-OPC4-CoA <=> (+)-7-Isojasmonic acid CoA. (+)-7-Isojasmonic acid CoA + Acetyl-CoA <=> CoA + 3-Oxo-OPC4-CoA (R07899, EC 2.3.1.16). Catalysed by acetyl-CoA acyltransferase: fadA, PF1751_v1c38140.
  Acetyl-CoA <=> Acetoacetyl-CoA. 2 Acetyl-CoA <=> CoA + Acetoacetyl-CoA (R00238, EC 2.3.1.16, 2.3.1.9). Catalysed by acetyl-CoA C-acetyltransferase: PF1751_v1c06160, PF1751_v1c19750, PF1751_v1c27010, PF1751_v1c29560, PF1751_v1c41690; acetyl-CoA acyltransferase: fadA, PF1751_v1c38140.
  trans-Anhydromevalonate 5-phosphate <=> Isopentenyl phosphate. trans-Anhydromevalonate 5-phosphate <=> Isopentenyl phosphate + CO2 (R12895, EC 4.1.1.126). Catalysed by flavin prenyltransferase: PF1751_v1c48540.
  Chorismate <=> Isochorismate (R01717, EC 5.4.4.2). Catalysed by salicylate biosynthesis isochorismate synthase: pchA (PF1751_v1c25680).
  1,4-Dihydroxy-2-naphthoyl-CoA <=> 1,4-Dihydroxy-2-naphthoate. 1,4-Dihydroxy-2-naphthoyl-CoA + H2O <=> 1,4-Dihydroxy-2-naphthoate + CoA (R07262, EC 3.1.2.28). Catalysed by 1,4-dihydroxy-2-naphthoyl-CoA hydrolase: PF1751_v1c17910.
  2-Phosphoglycolate <=> Glycolate. 2-Phosphoglycolate + H2O <=> Glycolate + Orthophosphate (R01334, EC 3.1.3.18). Catalysed by phosphoglycolate phosphatase: PF1751_v1c00460, PF1751_v1c42200, gph (PF1751_v1c49870).
  Hydrogen peroxide <=> Oxygen. 2 Hydrogen peroxide <=> Oxygen + 2 H2O (R00009, EC 1.11.1.6). Catalysed by catalase: katE (PF1751_v1c00720), PF1751_v1c33330, katB (PF1751_v1c47590), katA (PF1751_v1c49250).
  Glycine <=> L-Serine. 5,10-Methylenetetrahydrofolate + Glycine + H2O <=> Tetrahydrofolate + L-Serine (R00945, EC 2.1.2.1). Catalysed by glycine hydroxymethyltransferase: glyA (PF1751_v1c47520), glyA (PF1751_v1c50800).
  Hydroxypyruvate <=> D-Glycerate. D-Glycerate + NAD+ <=> Hydroxypyruvate + NADH + H+ (R01388, EC 1.1.1.29, 1.1.1.81). Catalysed by glycerate dehydrogenase: hprA (PF1751_v1c08850); glyoxylate/hydroxypyruvate/2-ketogluconate reductase: ghrB (PF1751_v1c09250).
  Hydroxypyruvate <=> D-Glycerate. D-Glycerate + NADP+ <=> Hydroxypyruvate + NADPH + H+ (R01392, EC 1.1.1.79, 1.1.1.81). Catalysed by glyoxylate/hydroxypyruvate/2-ketogluconate reductase: ghrB.
  Glycine <=> Ammonia. Glycine + Tetrahydrofolate + NAD+ <=> 5,10-Methylenetetrahydrofolate + Ammonia + CO2 + NADH + H+ (R01221, EC 1.4.1.27). Catalysed by glycine cleavage system P protein (glycine dehydrogenase): gcvP (PF1751_v1c43910); dihydrolipoyl dehydrogenase: lpd (PF1751_v1c17680), bkdC (PF1751_v1c34260); glycine cleavage system T protein (aminomethyltransferase): gcvT (PF1751_v1c43930), gcvT (PF1751_v1c52880).
  Demethylmenaquinol <=> Menaquinol. Demethylmenaquinol + S-Adenosyl-L-methionine <=> Menaquinol + S-Adenosyl-L-homocysteine (R09736, EC 2.1.1.163). Catalysed by demethylmenaquinone methyltransferase / 2-methoxy-6-polyprenyl-1,4-benzoquinol methylase: ubiE.
  D-Fructose 6-phosphate <=> D-Mannose 6-phosphate. D-Mannose 6-phosphate <=> D-Fructose 6-phosphate (R00772, EC 5.3.1.8). Catalysed by mannose-1-phosphate guanylyltransferase / mannose-6-phosphate isomerase: algA (PF1751_v1c09370), pslB (PF1751_v1c18990).
  D-Mannose 6-phosphate <=> D-Mannose 1-phosphate (R01818, EC 5.4.2.8). Catalysed by phosphomannomutase / phosphoglucomutase: algC (PF1751_v1c53990).
  D-Mannose 1-phosphate <=> GDP-mannose. GTP + D-Mannose 1-phosphate <=> Diphosphate + GDP-mannose (R00885, EC 2.7.7.13). Catalysed by mannose-1-phosphate guanylyltransferase / mannose-6-phosphate isomerase: algA, pslB.
  L-Galactose <=> L-Galactono-1,4-lactone. L-Galactose + NAD+ <=> L-Galactono-1,4-lactone + NADH + H+ (R07675, EC 1.1.1.122). Catalysed by D-threo-aldose 1-dehydrogenase: PF1751_v1c22240.
  Anthraniloyl-CoA <=> 2-Methylquinolin-4-ol. Anthraniloyl-CoA + 2 Malonyl-CoA <=> 2-Methylquinolin-4-ol + 3 CO2 + 3 CoA (R12049, EC 2.3.1.-). Catalysed by acyl carrier protein: acpP (PF1751_v1c42120).
  Indoleglycerol phosphate <=> Indole. Indoleglycerol phosphate <=> Indole + D-Glyceraldehyde 3-phosphate (R02340, EC 4.2.1.20). Catalysed by tryptophan synthase alpha chain: trpA; tryptophan synthase beta chain: trpB.
  L-Methionine <=> S-Adenosyl-L-methionine. Orthophosphate + Diphosphate + S-Adenosyl-L-methionine <=> ATP + L-Methionine + H2O (R00177, EC 2.5.1.6). Catalysed by S-adenosylmethionine synthetase: metK (PF1751_v1c51310).
  L-4-Hydroxyphenylglycine + L-Arginine + L-Serine <=> Nocardicin G. 5 ATP + 3 L-4-Hydroxyphenylglycine + L-Arginine + L-Serine + H2O <=> 5 AMP + 5 Diphosphate + Nocardicin G + L-4-Hydroxyphenylglycyl-L-arginine (R10880). Catalysed by MbtH protein: PF1751_v1c38730.
  L-Arogenate <=> L-Phenylalanine. L-Arogenate <=> L-Phenylalanine + H2O + CO2 (R00691, EC 4.2.1.51, 4.2.1.91). Catalysed by cyclohexadienyl dehydratase: pheC; chorismate mutase / prephenate dehydratase: pheA.
  3-Dehydroshikimate <=> 3,4-Dihydroxybenzoate. 3-Dehydroshikimate <=> 3,4-Dihydroxybenzoate + H2O (R01627, EC 4.2.1.118). Catalysed by 3-dehydroshikimate dehydratase: PF1751_v1c47840.
  L-Glutamate + L-Cysteine => gamma-L-Glutamyl-L-cysteine. ATP + L-Glutamate + L-Cysteine <=> ADP + Orthophosphate + gamma-L-Glutamyl-L-cysteine (R00894, EC 6.3.2.2). Catalysed by glutamate---cysteine ligase: gshA (PF1751_v1c02250).
  trans,trans-Farnesyl diphosphate <=> di-trans,poly-cis-Undecaprenyl diphosphate. trans,trans-Farnesyl diphosphate + 8 Isopentenyl diphosphate <=> di-trans,poly-cis-Undecaprenyl diphosphate + 8 Diphosphate (R06447, EC 2.5.1.31). Catalysed by undecaprenyl diphosphate synthase: uppS (PF1751_v1c12210).
  trans,trans-Farnesyl diphosphate <=> all-trans-Octaprenyl diphosphate. trans,trans-Farnesyl diphosphate + 5 Isopentenyl diphosphate <=> all-trans-Octaprenyl diphosphate + 5 Diphosphate (R09248, EC 2.5.1.90). Catalysed by octaprenyl-diphosphate synthase: PF1751_v1c46210.
  Acyl-carrier protein + Malonyl-CoA <=> Malonyl-[acyl-carrier protein]. Malonyl-CoA + Acyl-carrier protein <=> CoA + Malonyl-[acyl-carrier protein] (R01626, EC 2.3.1.39). Catalysed by [acyl-carrier-protein] S-malonyltransferase: fabD (PF1751_v1c42140).
  Acetyl-CoA <=> Malonyl-CoA. ATP + Acetyl-CoA + HCO3- <=> ADP + Orthophosphate + Malonyl-CoA (R00742, EC 6.4.1.2). Catalysed by acetyl-CoA carboxylase, biotin carboxylase subunit: accC (PF1751_v1c05790); acetyl-CoA carboxylase carboxyl transferase subunit alpha: PF1751_v1c12330; acetyl-CoA carboxylase carboxyl transferase subunit beta: accD (PF1751_v1c36930); acetyl-CoA carboxylase biotin carboxyl carrier protein: accB (PF1751_v1c05800).
  Acetaldehyde <=> Acetate. Acetaldehyde + NAD+ + H2O <=> Acetate + NADH + H+ (R00710, EC 1.2.1.3). Catalysed by aldehyde dehydrogenase (NAD+): aldA (PF1751_v1c20960), PF1751_v1c28580, aldA (PF1751_v1c35500); alcohol / (R,R)-butanediol / aldehyde dehydrogenase: adh (PF1751_v1c30920).
  Acetate <=> Acetyl-CoA. ATP + Acetate + CoA <=> AMP + Diphosphate + Acetyl-CoA (R00235, EC 6.2.1.1). Catalysed by acetyl-CoA synthetase: PF1751_v1c20410, PF1751_v1c35610, acsA (PF1751_v1c42700), acsA (PF1751_v1c46950).
  Propanoyl-CoA + Acetyl-CoA <=> 2-Methylacetoacetyl-CoA. Propanoyl-CoA + Acetyl-CoA <=> CoA + 2-Methylacetoacetyl-CoA (R00927, EC 2.3.1.16). Catalysed by acetyl-CoA acyltransferase: fadA, PF1751_v1c38140.
  cis-beta-D-Glucosyl-2-hydroxycinnamate <=> cis-2-Hydroxycinnamate. cis-beta-D-Glucosyl-2-hydroxycinnamate + H2O <=> cis-2-Hydroxycinnamate + D-Glucose (R04998, EC 3.2.1.21). Catalysed by beta-glucosidase: bglX (PF1751_v1c13410).
  Acetaldehyde <=> Acetate. Acetaldehyde + NADP+ + H2O <=> Acetate + NADPH + H+ (R00711, EC 1.2.1.-). Catalysed by aldehyde dehydrogenase: PF1751_v1c34000, PF1751_v1c48570.
  Malonyl-CoA <=> Dodecanoyl-[acyl-carrier protein]. Malonyl-CoA + Acetyl-CoA <=> Dodecanoyl-[acyl-carrier protein] (R11671). Catalysed by 3-oxoacyl-[acyl-carrier protein] reductase: fabG (PF1751_v1c03980), PF1751_v1c06150, PF1751_v1c10330, PF1751_v1c10340, PF1751_v1c19140, fabG (PF1751_v1c29580), PF1751_v1c34910, fabG (PF1751_v1c41530), fabG (PF1751_v1c42130); [acyl-carrier-protein] S-malonyltransferase: fabD.
  4-Hydroxybenzoyl-CoA <=> 4-Hydroxybenzoate. 4-Hydroxybenzoyl-CoA + H2O <=> 4-Hydroxybenzoate + CoA (R01301, EC 3.1.2.23). Catalysed by 4-hydroxybenzoyl-CoA thioesterase: ybgC (PF1751_v1c44060).
  L-Aspartate <=> Oxaloacetate. L-Aspartate + 2-Oxoglutarate <=> Oxaloacetate + L-Glutamate (R00355, EC 2.6.1.1). Catalysed by aspartate aminotransferase: PF1751_v1c37810; aspartate aminotransferase: PF1751_v1c39530.
  Oxaloacetate <=> Phosphoenolpyruvate. ATP + Oxaloacetate <=> ADP + Phosphoenolpyruvate + CO2 (R00341, EC 4.1.1.49). Catalysed by phosphoenolpyruvate carboxykinase (ATP): pckA (PF1751_v1c02360).
  Phosphoenolpyruvate + Glycerone <=> Pyruvate + Glycerone phosphate (R01012, EC 2.7.1.121). Catalysed by phosphoenolpyruvate---glycerone phosphotransferase subunit DhaK: dhaK (PF1751_v1c22720).
  Pyruvate <=> Phosphoenolpyruvate. ATP + Pyruvate + H2O <=> AMP + Phosphoenolpyruvate + Orthophosphate (R00199, EC 2.7.9.2). Catalysed by pyruvate, water dikinase: ppsA (PF1751_v1c41280).
  Pyruvate <=> Phosphoenolpyruvate. ATP + Pyruvate <=> ADP + Phosphoenolpyruvate (R00200, EC 2.7.1.40). Catalysed by pyruvate kinase: pyk (PF1751_v1c17450), pyk (PF1751_v1c44420).
  Pyruvate <=> Acetyl-CoA. Pyruvate + CoA + NAD+ <=> Acetyl-CoA + CO2 + NADH + H+ (R00209, EC 1.2.1.104). Catalysed by pyruvate dehydrogenase E1 component: aceE (PF1751_v1c04340), aceE (PF1751_v1c24450), aceE (PF1751_v1c33580); dihydrolipoyl dehydrogenase: lpd, bkdC; pyruvate dehydrogenase E2 component (dihydrolipoyllysine-residue acetyltransferase): aceF (PF1751_v1c04330), acoC (PF1751_v1c22180).
  4-Coumarate <=> 4-Hydroxystyrene. 4-Coumarate <=> 4-Hydroxystyrene + CO2 (R02952, EC 4.1.1.102). Catalysed by flavin prenyltransferase: PF1751_v1c48540.
  L-Tyrosine <=> 3-(4-Hydroxyphenyl)pyruvate. L-Tyrosine + 2-Oxoglutarate <=> 3-(4-Hydroxyphenyl)pyruvate + L-Glutamate (R00734, EC 2.6.1.1, 2.6.1.57, 2.6.1.9). Catalysed by aspartate aminotransferase: PF1751_v1c37810; aspartate aminotransferase: PF1751_v1c39530; histidinol-phosphate aminotransferase: hisC, PF1751_v1c45810; aromatic-amino-acid transaminase: PF1751_v1c37140.
  Dimethylallyl diphosphate <=> tRNA containing 6-isopentenyladenosine. Dimethylallyl diphosphate + tRNA adenine <=> Diphosphate + tRNA containing 6-isopentenyladenosine (R01122, EC 2.5.1.75). Catalysed by tRNA dimethylallyltransferase: miaA (PF1751_v1c04870).
  Dimethylallyl diphosphate <=> 1-Hydroxy-2-methyl-2-butenyl 4-diphosphate. Dimethylallyl diphosphate + 2 Oxidized ferredoxin + H2O <=> 1-Hydroxy-2-methyl-2-butenyl 4-diphosphate + 2 Reduced ferredoxin + 2 H+ (R08210, EC 1.17.7.4). Catalysed by 4-hydroxy-3-methylbut-2-en-1-yl diphosphate reductase: ispH.
  Menaquinone <=> Menaquinol. Menaquinone + H+ + NADH <=> Menaquinol + NAD+ (R02964, EC 1.6.5.2). Catalysed by NAD(P)H dehydrogenase (quinone): PF1751_v1c20120, PF1751_v1c24350; NAD(P)H dehydrogenase (quinone): wrbA (PF1751_v1c32000).
  2,3-Dihydroxybenzoate <=> Enterochelin. 6 ATP + 3 2,3-Dihydroxybenzoate + 3 L-Serine <=> Enterochelin + 6 AMP + 6 Diphosphate (R07644, EC 6.3.2.14). Catalysed by enterobactin synthetase component D / holo-[acyl-carrier protein] synthase: pcpS (PF1751_v1c42300); 2,3-dihydroxybenzoate---[aryl-carrier protein] ligase: pchD (PF1751_v1c25710).
  Isochorismate <=> Salicylate. Isochorismate <=> Salicylate + Pyruvate (R06602, EC 4.2.99.21). Catalysed by isochorismate pyruvate lyase: pchB (PF1751_v1c25690), PF1751_v1c47450.
  Phylloquinol <=> Phylloquinone. Phylloquinone + NADH + H+ <=> Phylloquinol + NAD+ (R03816, EC 1.6.5.2). Catalysed by NAD(P)H dehydrogenase (quinone): PF1751_v1c20120, PF1751_v1c24350; NAD(P)H dehydrogenase (quinone): wrbA.
  Diacetyl <=> (S)-Acetoin. Diacetyl + NADH + H+ <=> (S)-Acetoin + NAD+ (R09078, EC 1.1.1.304). Catalysed by meso-butanediol dehydrogenase / (S,S)-butanediol dehydrogenase / diacetyl reductase: budC (PF1751_v1c22140).
  L-Valine <=> 3-Methyl-2-oxobutanoic acid. L-Valine + Pyruvate <=> 3-Methyl-2-oxobutanoic acid + L-Alanine (R01215, EC 2.6.1.66). Catalysed by alanine-synthesizing transaminase: PF1751_v1c16990.
  L-Valine <=> 3-Methyl-2-oxobutanoic acid. L-Valine + H2O + NAD+ <=> 3-Methyl-2-oxobutanoic acid + Ammonia + NADH + H+ (R01434, EC 1.4.1.9). Catalysed by leucine dehydrogenase: ldh (PF1751_v1c09880).
  L-Isoleucine <=> (S)-3-Methyl-2-oxopentanoic acid. L-Isoleucine + NAD+ + H2O <=> (S)-3-Methyl-2-oxopentanoic acid + Ammonia + NADH + H+ (R02196, EC 1.4.1.9). Catalysed by leucine dehydrogenase: ldh.
  2-Oxoglutarate <=> Succinyl-CoA. 2-Oxoglutarate + CoA + NAD+ <=> Succinyl-CoA + CO2 + NADH + H+ (R08549, EC 1.2.1.105). Catalysed by 2-oxoglutarate dehydrogenase E1 component: sucA (PF1751_v1c17660); dihydrolipoyl dehydrogenase: lpd, bkdC; 2-oxoglutarate dehydrogenase E2 component (dihydrolipoamide succinyltransferase): sucB (PF1751_v1c17670).
  L-Glutamate <=> 2-Oxoglutarate. 2 L-Glutamate + NADP+ <=> L-Glutamine + 2-Oxoglutarate + NADPH + H+ (R00114, EC 1.4.1.13). Catalysed by glutamate synthase (NADPH) large chain: gltB (PF1751_v1c03910); glutamate synthase (NADPH) small chain: gltD (PF1751_v1c03920).
  L-Glutamate <=> L-Glutamyl 5-phosphate. ATP + L-Glutamate <=> ADP + L-Glutamyl 5-phosphate (R00239, EC 2.7.2.11). Catalysed by glutamate 5-kinase: proB (PF1751_v1c46170).
  L-Glutamate <=> N-Acetyl-L-glutamate. Acetyl-CoA + L-Glutamate <=> CoA + N-Acetyl-L-glutamate (R00259, EC 2.3.1.1). Catalysed by glutamate N-acetyltransferase / amino-acid N-acetyltransferase: argJ (PF1751_v1c44250); amino-acid N-acetyltransferase: argA (PF1751_v1c52760).
  N-Acetyl-L-glutamate <=> N-Acetyl-L-glutamate 5-phosphate. ATP + N-Acetyl-L-glutamate <=> ADP + N-Acetyl-L-glutamate 5-phosphate (R02649, EC 2.7.2.8). Catalysed by acetylglutamate kinase: argB (PF1751_v1c54000).
  L-Glutamate + L-Aspartate 4-semialdehyde <=> 2-Oxoglutarate + L-2,4-Diaminobutanoate (R06977, EC 2.6.1.76). Catalysed by diaminobutyrate-2-oxoglutarate transaminase: pvdH (PF1751_v1c38740).
  Uroporphyrinogen I <=> Coproporphyrinogen I. Uroporphyrinogen I <=> Coproporphyrinogen I + 4 CO2 (R04972, EC 4.1.1.37). Catalysed by uroporphyrinogen decarboxylase: hemE.
  Protoporphyrin <=> Magnesium protoporphyrin. ATP + Protoporphyrin + Magnesium cation + H2O <=> ADP + Orthophosphate + Magnesium protoporphyrin + 2 H+ (R03877, EC 6.6.1.1). Catalysed by magnesium chelatase subunit I: bchI (PF1751_v1c23360).
  Heme <=> Heme O. Heme + H2O + trans,trans-Farnesyl diphosphate <=> Heme O + Diphosphate (R07411, EC 2.5.1.141). Catalysed by heme o synthase: cyoE (PF1751_v1c00670), cyoE (PF1751_v1c45820).
  Heme O <=> Heme A. Heme O + H2O + 2 Acceptor <=> Heme A + 2 Reduced acceptor (R07412, EC 1.17.99.9). Catalysed by heme a synthase: ctaA (PF1751_v1c00660).
  Heme <=> Biliverdin-IX-delta. Heme + 3 Reduced acceptor + 3 Oxygen <=> Biliverdin-IX-delta + CO + Fe2+ + 3 Acceptor + 3 H2O (R11816, EC 1.14.99.58). Catalysed by heme oxygenase (biliverdin-IX-beta and delta-forming): hemO (PF1751_v1c44610); heme oxygenase (biliverdin-IX-beta and delta-forming): PF1751_v1c44780.
  3-Phospho-D-glycerate <=> 3-Phospho-D-glyceroyl phosphate. ATP + 3-Phospho-D-glycerate <=> ADP + 3-Phospho-D-glyceroyl phosphate (R01512, EC 2.7.2.3). Catalysed by phosphoglycerate kinase: pgk (PF1751_v1c51270).
  3-Phospho-D-glycerate <=> 3-Phosphonooxypyruvate. 3-Phospho-D-glycerate + NAD+ <=> 3-Phosphonooxypyruvate + NADH + H+ (R01513, EC 1.1.1.95). Catalysed by D-3-phosphoglycerate dehydrogenase / 2-oxoglutarate reductase: serA (PF1751_v1c52450).
  L-Serine <=> Pyruvate. L-Serine <=> Pyruvate + Ammonia (R00220, EC 4.3.1.17, 4.3.1.19). Catalysed by L-serine dehydratase: sdaA (PF1751_v1c09950), sdaA (PF1751_v1c43920), sdaA (PF1751_v1c51030); threonine dehydratase: PF1751_v1c23980, ilvA (PF1751_v1c52390).
  L-Serine <=> O-Phospho-L-serine. O-Phospho-L-serine + H2O <=> L-Serine + Orthophosphate (R00582, EC 3.1.3.3). Catalysed by phosphoserine phosphatase: serB (PF1751_v1c04730); phosphoserine / homoserine phosphotransferase: thrH.
  O-Phospho-L-serine <=> 3-Phosphonooxypyruvate. O-Phospho-L-serine + 2-Oxoglutarate <=> 3-Phosphonooxypyruvate + L-Glutamate (R04173, EC 2.6.1.52). Catalysed by phosphoserine aminotransferase: serC (PF1751_v1c16120).
  L-Cystathionine <=> L-Homocysteine. L-Cystathionine + H2O <=> L-Homocysteine + Ammonia + Pyruvate (R01286, EC 4.4.1.13). Catalysed by cysteine-S-conjugate beta-lyase: PF1751_v1c24600.
  L-Homocysteine <=> L-Methionine. 5-Methyltetrahydrofolate + L-Homocysteine <=> Tetrahydrofolate + L-Methionine (R00946, EC 2.1.1.13). Catalysed by 5-methyltetrahydrofolate--homocysteine methyltransferase: metH (PF1751_v1c23270).
  2-(2'-Methylthio)ethylmalic acid <=> 3-(2'-Methylthio)ethylmalic acid (R08620, EC 4.2.1.170). Catalysed by 3-isopropylmalate/(R)-2-methylmalate dehydratase large subunit: leuC.
  2-Oxo-5-methylthiopentanoic acid <=> Homomethionine. 2-Oxo-5-methylthiopentanoic acid + L-Amino acid <=> Homomethionine + 2-Oxo acid (R08622, EC 2.6.1.-). Catalysed by branched-chain amino acid aminotransferase: ilvE.
  L-Homocysteine <=> L-Methionine. 5-Methyltetrahydropteroyltri-L-glutamate + L-Homocysteine <=> Tetrahydropteroyltri-L-glutamate + L-Methionine (R04405, EC 2.1.1.14). Catalysed by 5-methyltetrahydropteroyltriglutamate--homocysteine methyltransferase: PF1751_v1c37310.
  D-Glycerate <=> 2-Phospho-D-glycerate. D-Glycerate + ATP <=> 2-Phospho-D-glycerate + ADP (R08572, EC 2.7.1.165). Catalysed by glycerate 2-kinase: glxK (PF1751_v1c27240); glycerate 2-kinase: ttuD (PF1751_v1c17460).
  2-Phospho-D-glycerate <=> Phosphoenolpyruvate. 2-Phospho-D-glycerate <=> Phosphoenolpyruvate + H2O (R00658, EC 4.2.1.11). Catalysed by enolase 1/2/3: eno (PF1751_v1c12370).
  2-Phospho-D-glycerate <=> 3-Phospho-D-glycerate (R01518, EC 5.4.2.12). Catalysed by 2,3-bisphosphoglycerate-independent phosphoglycerate mutase: gpmI (PF1751_v1c03110).
  Ammonia <=> Carbamoyl phosphate. ATP + Ammonia + HCO3- <=> ADP + Carbamoyl phosphate + H2O (R00150, EC 2.7.2.2). Catalysed by carbamate kinase: arcC (PF1751_v1c43870).
  Ammonia <=> L-Glutamine. L-Glutamine + H2O <=> L-Glutamate + Ammonia (R00256, EC 3.5.1.2, 3.5.1.38, 6.3.5.5). Catalysed by glutaminase: glsA (PF1751_v1c30220); carbamoyl-phosphate synthase large subunit: carB; carbamoyl-phosphate synthase small subunit: carA; glutamin-(asparagin-)ase: ansB (PF1751_v1c36680).
  L-Proline <=> (S)-1-Pyrroline-5-carboxylate. L-Proline + NAD+ <=> (S)-1-Pyrroline-5-carboxylate + NADH + H+ (R01248, EC 1.5.1.2). Catalysed by pyrroline-5-carboxylate reductase: PF1751_v1c28430, proC (PF1751_v1c51830).
  L-Proline <=> (S)-1-Pyrroline-5-carboxylate. L-Proline + NADP+ <=> (S)-1-Pyrroline-5-carboxylate + NADPH + H+ (R01251, EC 1.5.1.2). Catalysed by pyrroline-5-carboxylate reductase: PF1751_v1c28430, proC.
  L-Proline <=> (S)-1-Pyrroline-5-carboxylate. L-Proline + Quinone <=> (S)-1-Pyrroline-5-carboxylate + Hydroquinone (R01253, EC 1.5.5.2). Catalysed by RHH-type transcriptional regulator, proline utilization regulon repressor / proline dehydrogenase / delta 1-pyrroline-5-carboxylate dehydrogenase: putA (PF1751_v1c04260).
  ATP + Glycerol <=> ADP + sn-Glycerol 3-phosphate (R00847, EC 2.7.1.30). Catalysed by glycerol kinase: glpK (PF1751_v1c10940).
  Links D-Glyceraldehyde and D-Glycerate. D-Glyceraldehyde + NAD+ + H2O <=> D-Glycerate + NADH + H+ (R01752, EC 1.2.1.3). Catalysed by aldehyde dehydrogenase (NAD+): aldA, PF1751_v1c28580.
  Links Triacylglycerol and 1,2-Diacyl-sn-glycerol. Triacylglycerol + H2O <=> 1,2-Diacyl-sn-glycerol + Fatty acid (R02250, EC 3.1.1.3). Catalysed by triacylglycerol lipase: PF1751_v1c05360.
  CDP-diacylglycerol <=> Phosphatidylserine. CDP-diacylglycerol + L-Serine <=> CMP + Phosphatidylserine (R01800, EC 2.7.8.8). Catalysed by CDP-diacylglycerol---serine O-phosphatidyltransferase: pssA (PF1751_v1c25580); CDP-diacylglycerol---serine O-phosphatidyltransferase: pssA (PF1751_v1c46680).
  Phosphatidylserine <=> Phosphatidylethanolamine. Phosphatidylserine <=> Phosphatidylethanolamine + CO2 (R02055, EC 4.1.1.65). Catalysed by phosphatidylserine decarboxylase: psd (PF1751_v1c04740).
  Phosphatidate <=> CDP-diacylglycerol. CTP + Phosphatidate <=> Diphosphate + CDP-diacylglycerol (R01799, EC 2.7.7.41). Catalysed by phosphatidate cytidylyltransferase: cdsA (PF1751_v1c12220), PF1751_v1c55240.
  CDP-diacylglycerol <=> Phosphatidylcholine. CDP-diacylglycerol + Choline <=> CMP + Phosphatidylcholine (R05794, EC 2.7.8.24). Catalysed by phosphatidylcholine synthase: pcs (PF1751_v1c24430).
  Phosphatidate <=> 1-Acyl-sn-glycerol 3-phosphate. Phosphatidate + CoA <=> 1-Acyl-sn-glycerol 3-phosphate + Acyl-CoA (R02241, EC 2.3.1.51). Catalysed by 1-acyl-sn-glycerol-3-phosphate acyltransferase: plsC (PF1751_v1c00080), PF1751_v1c41650.
  1,2-Diacyl-sn-glycerol <=> Phosphatidate. ATP + 1,2-Diacyl-sn-glycerol <=> ADP + Phosphatidate (R02240, EC 2.7.1.107). Catalysed by diacylglycerol kinase (ATP): dgkA (PF1751_v1c11450).
  ADP <=> ATP. ATP + NDP <=> ADP + Nucleoside triphosphate (R00331, EC 2.7.4.6). Catalysed by nucleoside-diphosphate kinase: ndk (PF1751_v1c45460).
  L-Glutamate 5-semialdehyde <=> L-Glutamyl 5-phosphate. L-Glutamate 5-semialdehyde + Orthophosphate + NADP+ <=> L-Glutamyl 5-phosphate + NADPH + H+ (R03313, EC 1.2.1.41). Catalysed by glutamate-5-semialdehyde dehydrogenase: proA (PF1751_v1c48440).
  N-Acetyl-L-glutamate 5-semialdehyde <=> N-Acetyl-L-glutamate 5-phosphate. N-Acetyl-L-glutamate 5-semialdehyde + Orthophosphate + NADP+ <=> N-Acetyl-L-glutamate 5-phosphate + NADPH + H+ (R03443, EC 1.2.1.38). Catalysed by N-acetyl-gamma-glutamyl-phosphate reductase: argC (PF1751_v1c49730).
